Toluene degradation in Psychrobacter arcticus (strain DSM 17307 / 273-4)
Subsystem of Path2Models BMID000000141707, a genome-scale metabolic model of Psychrobacter arcticus (strain DSM 17307 / 273-4). It holds 3 reactions and 2 genes.
The model assigns no subsystems; reactions are grouped by the KEGG pathway of their KEGG reaction, so a group may be only a fragment of its pathway. Arrows are two-way because the pipeline did not curate directions.

- H2O + 3-hydroxybenzyl alcohol + NAD(+) <=> H(+) + NADH(2-) + 3-phenylphenol + dioxygen in the intracellular. R07665 (EC 1.14.13.-), encoded by Psyc_0629. KEGG R07665.
- H2O + 3-phenylphenol + NADP(+) <=> H(+) + dioxygen + NADPH + toluene in the intracellular. Toluene,NADPH:oxogen oxidoreductase (3-hydroxylating) (EC 1.14.13.-), encoded by Psyc_1250. KEGG R03562.
- dioxygen + toluene-4-sulfonate <=> sulfate + 4-methylphenol in the intracellular. R07663 (EC 1.14.13.-), encoded by Psyc_0629. KEGG R07663.